Glyoxylate and dicarboxylate metabolism in Sutterella wadsworthensis 3 1 45B
Subsystem of AGORA2 Sutterella wadsworthensis 3 1 45B, a genome-scale metabolic model of Sutterella wadsworthensis 3 1 45B, version 2.01. It holds 5 reactions and 11 genes.

1. Formate Dehydrogenase, EC 1.2.1.2
   Formate + NAD+ → CO2 + NADH  (cytosol)
   Genes: 742821.3.peg.1196 or 742821.3.peg.1200 or 742821.3.peg.2227 or 742821.3.peg.365

2. Glyoxylate Oxidase
   glyoxylate + H2O + NAD+ → 2 H+ + NADH + oxalate(2-)  (cytosol)
   Genes: 742821.3.peg.2173 or 742821.3.peg.547

3. L(+)-tartrate dehydratase, EC 4.2.1.32
   L-tartrate → H2O + Oxaloacetate  (cytosol)
   Genes: (742821.3.peg.2515 and 742821.3.peg.2516) or (742821.3.peg.972 and 742821.3.peg.973)

4. tartronate semialdehyde reductase irreversible
   2-Hydroxy-3-oxopropanoate + H+ + NADH → D-glycerate + NAD+  (cytosol)
   Genes: 742821.3.peg.2341

5. tartronate semialdehyde reductase, NADP, EC 1.1.1.60
   2-Hydroxy-3-oxopropanoate + H+ + NADPH ⇌ D-glycerate + NADP+  (cytosol)
   Genes: 742821.3.peg.2341

Genes: 742821.3.peg.1196, 742821.3.peg.1200, 742821.3.peg.2227, 742821.3.peg.365, 742821.3.peg.2173, 742821.3.peg.547, 742821.3.peg.2515, 742821.3.peg.2516, 742821.3.peg.972, 742821.3.peg.973, 742821.3.peg.2341